One subsystem of Tdel_smetana (saranicolesousa/S4WC), a genome-scale metabolic model of an organism or community that the file does not name: 7 reactions and 7 genes.
The model file names no subsystems; reactions are grouped by the subsystem or pathway that their identifiers have in BiGG, VMH, KEGG or MetaCyc, so a group may be only a fragment of its pathway.

1. ATP:D-galactose 1-phosphotransferase (2.7.1.6)
   D-galactopyranose + ATP(4-) => alpha-D-galactose 1-phosphate(2-) + ADP(3-) + H+  (cytosol)
   Genes: CCE92261 or CCE92257

2. UDP-glucose:D-galactose-1-phosphate uridylyltransferase (2.7.7.12)
   alpha-D-galactose 1-phosphate(2-) + UDP-D-glucose(2-) <=> UDP-alpha-D-galactose(2-) + alpha-D-glucose 1-phosphate(2-)  (cytosol)
   Genes: CCE92256

3. UDP-glucose 4-epimerase UDP-D-glucose 4-epimerase (5.1.3.2), EC 5.1.3.3
   UDP-alpha-D-galactose(2-) <=> UDP-D-glucose(2-)  (cytosol)
   Genes: CCE92258 or CCE93858 or CCE92262

4. Galactosylglycerol galactohydrolase (3.2.1.22)
   D-galactopyranose + glycerol <=> 3-beta-D-galactosyl-sn-glycerol + water  (cytosol)
   Genes: CCE92260

5. 1-D-Galactosyl-myo-inositol galactohydrolase (3.2.1.22)
   myo-Inositol + D-galactopyranose <=> alpha-D-galactosyl-(1->3)-1D-myo-inositol + water  (cytosol)
   Genes: CCE92260

6. Epimelibiose galactohydrolase (3.2.1.22)
   D-mannose + D-galactopyranose <=> epimelibiose + water  (cytosol)
   Genes: CCE92260

7. Melibiitol galactohydrolase (3.2.1.22)
   D-sorbitol + D-galactopyranose <=> melibiitol + water  (cytosol)
   Genes: CCE92260

Subsystem: Galactose metabolism